A KEGG organism pathway
Organism: Legionella pneumophila subsp. pneumophila Philadelphia 1 (serogroup 1) (Prokaryotes > Bacteria > other Gammaproteobacteria > Legionella)
Projected from a reference pathway through KEGG orthologs, so not all of it need apply to this organism.

## Reactions
* 4-Hydroxy-2-oxopentanoate => Acetaldehyde + Pyruvate. Acetaldehyde + Pyruvate <=> 4-Hydroxy-2-oxopentanoate (R00750, EC 4.1.3.39). Catalysed by 4-hydroxy 2-oxovalerate aldolase: lpg2681.
* 3-Oxoadipyl-CoA => Succinyl-CoA + Acetyl-CoA. Succinyl-CoA + Acetyl-CoA <=> CoA + 3-Oxoadipyl-CoA (R00829, EC 2.3.1.16). Catalysed by acetyl-CoA acyltransferase: fadA (lpg1353).
* 3-Hydroxypimeloyl-CoA => 3-Oxopimeloyl-CoA. 3-Hydroxypimeloyl-CoA + NAD+ <=> 3-Oxopimeloyl-CoA + NADH + H+ (R05305, EC 1.1.1.35). Catalysed by 3-hydroxyacyl-CoA dehydrogenase / enoyl-CoA hydratase / 3-hydroxybutyryl-CoA epimerase: yfcX (lpg1596); 3-hydroxyacyl-CoA dehydrogenase: fadB (lpg1352).
* 3-Oxopimeloyl-CoA => Glutaryl-CoA. 3-Oxopimeloyl-CoA + CoA <=> Glutaryl-CoA + Acetyl-CoA (R05586, EC 2.3.1.16). Catalysed by acetyl-CoA acyltransferase: fadA.
* Glutaryl-CoA => Crotonoyl-CoA. Glutaryl-CoA + Electron-transferring flavoprotein <=> Crotonoyl-CoA + Reduced electron-transferring flavoprotein + CO2 (R02488, EC 1.3.8.6). Catalysed by glutaryl-CoA dehydrogenase: gcdH (lpg2580).
* Crotonoyl-CoA => (S)-3-Hydroxybutanoyl-CoA. (S)-3-Hydroxybutanoyl-CoA <=> Crotonoyl-CoA + H2O (R03026, EC 4.2.1.17). Catalysed by 3-hydroxyacyl-CoA dehydrogenase / enoyl-CoA hydratase / 3-hydroxybutyryl-CoA epimerase: yfcX.
* (S)-3-Hydroxybutanoyl-CoA => Acetoacetyl-CoA. (S)-3-Hydroxybutanoyl-CoA + NADP+ <=> Acetoacetyl-CoA + NADPH + H+ (R01976, EC 1.1.1.157). Catalysed by 3-hydroxybutyryl-CoA dehydrogenase: lpg1942.
* Acetoacetyl-CoA => Acetyl-CoA. 2 Acetyl-CoA <=> CoA + Acetoacetyl-CoA (R00238, EC 2.3.1.16, 2.3.1.9). Catalysed by acetyl-CoA C-acetyltransferase: atoB (lpg1825), lpg1597; acetyl-CoA acyltransferase: fadA.

Name of this pathway: Benzoate degradation - Legionella pneumophila subsp. pneumophila Philadelphia 1 (serogroup 1)
KEGG pathway lpn00362
Class: Metabolism > Xenobiotics biodegradation and metabolism
